Pathway: Microbial metabolism in diverse environments - Neisseria meningitidis MC58 (serogroup B)
KEGG pathway nme01120
Organism: Neisseria meningitidis MC58 (serogroup B) (Prokaryotes > Bacteria > Betaproteobacteria > Neisseria)
The steps and any description are KEGG's general ones. This genome's genes are matched to them by orthology.
Class: Pathway map

Pentose phosphate pathway (Pentose phosphate cycle) (module M00004, complete in this genome):
Step 1: beta-D-Glucose 6-phosphate <=> D-Glucono-1,5-lactone 6-phosphate. beta-D-Glucose 6-phosphate + NADP+ <=> D-Glucono-1,5-lactone 6-phosphate + NADPH + H+ (R02736, EC 1.1.1.363, 1.1.1.49). Catalysed by glucose-6-phosphate 1-dehydrogenase: zwf (NMB1392). Alternatively: beta-D-Glucose 6-phosphate + NAD+ <=> D-Glucono-1,5-lactone 6-phosphate + NADH + H+ (R10907, EC 1.1.1.363). Catalysed by glucose-6-phosphate 1-dehydrogenase: zwf.
Step 2: D-Glucono-1,5-lactone 6-phosphate <=> 6-Phospho-D-gluconate. D-Glucono-1,5-lactone 6-phosphate + H2O <=> 6-Phospho-D-gluconate (R02035, EC 3.1.1.31). Catalysed by 6-phosphogluconolactonase: NMB1391.
Step 3: 6-Phospho-D-gluconate <=> D-Ribulose 5-phosphate. 6-Phospho-D-gluconate + NADP+ <=> D-Ribulose 5-phosphate + CO2 + NADPH + H+ (R01528, EC 1.1.1.44). Catalysed by 6-phosphogluconate dehydrogenase: gnd (NMB0015). Alternatively: 6-Phospho-D-gluconate + NAD+ <=> D-Ribulose 5-phosphate + CO2 + NADH + H+ (R10221, EC 1.1.1.343). Catalysed by 6-phosphogluconate dehydrogenase: gnd.
Step 4: D-Ribulose 5-phosphate <=> D-Xylulose 5-phosphate (R01529, EC 5.1.3.1). Catalysed by ribulose-phosphate 3-epimerase: rpe (NMB1244).
Step 5: From the product of step 3: D-Ribulose 5-phosphate <=> D-Ribose 5-phosphate. D-Ribose 5-phosphate <=> D-Ribulose 5-phosphate (R01056, EC 5.3.1.6). Catalysed by ribose 5-phosphate isomerase A: rpiA (NMB1511).
Step 6: D-Ribose 5-phosphate + D-Xylulose 5-phosphate <=> Sedoheptulose 7-phosphate + D-Glyceraldehyde 3-phosphate. Sedoheptulose 7-phosphate + D-Glyceraldehyde 3-phosphate <=> D-Ribose 5-phosphate + D-Xylulose 5-phosphate (R01641, EC 2.2.1.1). Catalysed by transketolase: tktA (NMB1457).
Step 7: Sedoheptulose 7-phosphate + D-Glyceraldehyde 3-phosphate <=> D-Erythrose 4-phosphate + D-Fructose 6-phosphate (R08575, EC 2.2.1.2). Catalysed by transaldolase: tal (NMB0351).
Step 8: D-Erythrose 4-phosphate + D-Xylulose 5-phosphate <=> D-Fructose 6-phosphate + D-Glyceraldehyde 3-phosphate. D-Fructose 6-phosphate + D-Glyceraldehyde 3-phosphate <=> D-Erythrose 4-phosphate + D-Xylulose 5-phosphate (R01067, EC 2.2.1.1). Catalysed by transketolase: tktA.
Step 9: D-Fructose 6-phosphate <=> alpha-D-Glucose 6-phosphate. alpha-D-Glucose 6-phosphate <=> D-Fructose 6-phosphate (R13199, EC 5.3.1.9). Catalysed by glucose-6-phosphate isomerase: pgi-1 (NMB0334), pgi-2 (NMB1388).
Step 10: alpha-D-Glucose 6-phosphate <=> beta-D-Glucose 6-phosphate (R02739, EC 5.3.1.9). Catalysed by glucose-6-phosphate isomerase: pgi-1, pgi-2.

Methylcitrate cycle (module M00982, complete in this genome):
Step 1: Oxaloacetate + Propanoyl-CoA <=> 2-Methylcitrate. 2-Methylcitrate + CoA <=> Propanoyl-CoA + Oxaloacetate + H2O (R00931, EC 2.3.3.5). Catalysed by 2-methylcitrate synthase: pprC (NMB0431).
Step 2: 2-Methylcitrate <=> 2-Methyl-trans-aconitate. 2-Methylcitrate <=> 2-Methyl-trans-aconitate + H2O (R11263, EC 4.2.1.117). Catalysed by 2-methylcitrate dehydratase (2-methyl-trans-aconitate forming): acnA (NMB0433).
Step 3: 2-Methyl-trans-aconitate <=> (Z)-But-2-ene-1,2,3-tricarboxylate (R11264, EC 5.3.3.-). Catalysed by 2-methylaconitate isomerase: NMB0434.
Step 4: (Z)-But-2-ene-1,2,3-tricarboxylate <=> (2S,3R)-3-Hydroxybutane-1,2,3-tricarboxylate. (2S,3R)-3-Hydroxybutane-1,2,3-tricarboxylate <=> (Z)-But-2-ene-1,2,3-tricarboxylate + H2O (R04425, EC 4.2.1.99). Catalysed by aconitate hydratase 2 / 2-methylisocitrate dehydratase: acnB (NMB1572).
Step 5: (2S,3R)-3-Hydroxybutane-1,2,3-tricarboxylate <=> Succinate. (2S,3R)-3-Hydroxybutane-1,2,3-tricarboxylate <=> Pyruvate + Succinate (R00409, EC 4.1.3.30). Catalysed by methylisocitrate lyase: NMB0430.
Step 6: Succinate <=> Fumarate. Quinone + Succinate <=> Hydroquinone + Fumarate (R02164, EC 1.3.5.1). Catalysed by succinate dehydrogenase flavoprotein subunit: sdhA (NMB0950); succinate dehydrogenase iron-sulfur subunit: sdhB (NMB0951); succinate dehydrogenase cytochrome b subunit: sdhC (NMB0948); succinate dehydrogenase membrane anchor subunit: sdhD (NMB0949).
Step 7: Fumarate <=> (S)-Malate. (S)-Malate <=> Fumarate + H2O (R01082, EC 4.2.1.2). Catalysed by fumarate hydratase, class I: fumB (NMB1613); fumarate hydratase, class II: fumC (NMB1458).
Step 8: (S)-Malate <=> Oxaloacetate. (S)-Malate + Quinone <=> Oxaloacetate + Hydroquinone (R00361, EC 1.1.5.4). Catalysed by malate dehydrogenase (quinone): yojH (NMB2096).

Entner-Doudoroff pathway, glucose-6P => glyceraldehyde-3P + pyruvate (module M00008, complete in this genome):
Step 1: beta-D-Glucose 6-phosphate <=> D-Glucono-1,5-lactone 6-phosphate. Reaction R02736 (zwf), as in step 1 of module M00004.
Step 2: D-Glucono-1,5-lactone 6-phosphate <=> 6-Phospho-D-gluconate. Reaction R02035 (NMB1391), as in step 2 of module M00004.
Step 3: 6-Phospho-D-gluconate <=> 2-Dehydro-3-deoxy-6-phospho-D-gluconate. 6-Phospho-D-gluconate <=> 2-Dehydro-3-deoxy-6-phospho-D-gluconate + H2O (R02036, EC 4.2.1.12). Catalysed by phosphogluconate dehydratase: edd (NMB1393).
Step 4: 2-Dehydro-3-deoxy-6-phospho-D-gluconate <=> D-Glyceraldehyde 3-phosphate + Pyruvate (R05605, EC 4.1.2.14). Catalysed by 2-dehydro-3-deoxyphosphogluconate aldolase / (4S)-4-hydroxy-2-oxoglutarate aldolase: eda (NMB1394).

Phosphate acetyltransferase-acetate kinase pathway, acetyl-CoA => acetate (module M00579, complete in this genome):
Step 1: Acetyl-CoA <=> Acetyl phosphate. Acetyl-CoA + Orthophosphate <=> CoA + Acetyl phosphate (R00230, EC 2.3.1.8). Catalysed by phosphate acetyltransferase: NMB0631.
Step 2: Acetyl phosphate <=> Acetate. ATP + Acetate <=> ADP + Acetyl phosphate (R00315, EC 2.7.2.1). Catalysed by acetate kinase: ackA-1 (NMB0435), ackA-2 (NMB1518).

Reductive pentose phosphate cycle (Calvin cycle) (module M00165, partly present):
Step 1: CO2 + D-Ribulose 1,5-bisphosphate <=> 3-Phospho-D-glycerate. Reaction R00024. No gene is listed for this step.
Step 2: 3-Phospho-D-glycerate <=> 3-Phospho-D-glyceroyl phosphate. ATP + 3-Phospho-D-glycerate <=> ADP + 3-Phospho-D-glyceroyl phosphate (R01512, EC 2.7.2.3). Catalysed by phosphoglycerate kinase: pgk (NMB0010).
Step 3: 3-Phospho-D-glyceroyl phosphate <=> D-Glyceraldehyde 3-phosphate. D-Glyceraldehyde 3-phosphate + Orthophosphate + NAD+ <=> 3-Phospho-D-glyceroyl phosphate + NADH + H+ (R01061, EC 1.2.1.12). Catalysed by glyceraldehyde 3-phosphate dehydrogenase (phosphorylating): gapA-1 (NMB0207), gapA-2 (NMB2159).
Step 4: D-Glyceraldehyde 3-phosphate <=> Glycerone phosphate (R01015, EC 5.3.1.1). Catalysed by triosephosphate isomerase (TIM): tpiA (NMB1887).
Step 5: D-Glyceraldehyde 3-phosphate + Glycerone phosphate <=> D-Fructose 1,6-bisphosphate. D-Fructose 1,6-bisphosphate <=> Glycerone phosphate + D-Glyceraldehyde 3-phosphate (R01068, EC 4.1.2.13). Catalysed by fructose-bisphosphate aldolase, class II: cbbA (NMB1869).
Step 6: D-Fructose 1,6-bisphosphate <=> D-Fructose 6-phosphate. D-Fructose 1,6-bisphosphate + H2O <=> D-Fructose 6-phosphate + Orthophosphate (R00762, EC 3.1.3.11). Catalysed by fructose-1,6-bisphosphatase I: fbp (NMB1060).
Step 7: D-Fructose 6-phosphate + D-Glyceraldehyde 3-phosphate <=> D-Erythrose 4-phosphate + D-Xylulose 5-phosphate. Reaction R01067 (tktA), as in step 8 of module M00004.
Step 8: D-Erythrose 4-phosphate + Glycerone phosphate <=> Sedoheptulose 1,7-bisphosphate. Sedoheptulose 1,7-bisphosphate <=> Glycerone phosphate + D-Erythrose 4-phosphate (R01829, EC 4.1.2.13). Catalysed by fructose-bisphosphate aldolase, class II: cbbA.
Step 9: From the product of step 7: D-Erythrose 4-phosphate + D-Fructose 6-phosphate <=> Sedoheptulose 7-phosphate + D-Glyceraldehyde 3-phosphate. Reaction R08575 (tal), as in step 7 of module M00004.
Step 10: From the product of step 8: Sedoheptulose 1,7-bisphosphate <=> Sedoheptulose 7-phosphate. Reaction R01845. No gene is listed for this step.
Step 11: Sedoheptulose 7-phosphate + D-Glyceraldehyde 3-phosphate <=> D-Ribose 5-phosphate + D-Xylulose 5-phosphate. Reaction R01641 (tktA), as in step 6 of module M00004.
Step 12: D-Ribose 5-phosphate <=> D-Ribulose 5-phosphate. Reaction R01056 (rpiA), as in step 5 of module M00004.
Step 13: From the product of step 11: D-Xylulose 5-phosphate <=> D-Ribulose 5-phosphate. Reaction R01529 (rpe), as in step 4 of module M00004.
Step 14: D-Ribulose 5-phosphate <=> D-Ribulose 1,5-bisphosphate. Reaction R01523. No gene is listed for this step.

Reductive citrate cycle (Arnon-Buchanan cycle) (module M00173, partly present):
Step 1: Acetyl-CoA <=> Pyruvate. Reaction R01196 or R10866. No gene is listed for this step.
Step 2: Pyruvate <=> Phosphoenolpyruvate. ATP + Pyruvate + H2O <=> AMP + Phosphoenolpyruvate + Orthophosphate (R00199, EC 2.7.9.2). Catalysed by pyruvate, water dikinase: ppsA (NMB0618).
Step 3: Phosphoenolpyruvate <=> Oxaloacetate. Orthophosphate + Oxaloacetate <=> H2O + Phosphoenolpyruvate + CO2 (R00345, EC 4.1.1.31). Catalysed by phosphoenolpyruvate carboxylase: ppc (NMB2061).
Step 4: Oxaloacetate <=> (S)-Malate. Reaction R00342. No gene is listed for this step.
Step 5: (S)-Malate <=> Fumarate. Reaction R01082 (fumB, fumC), as in step 7 of module M00982.
Step 6: Fumarate <=> Succinate. Reaction R02164 (sdhA, sdhB, sdhC, sdhD), as in step 6 of module M00982.
Step 7: Succinate <=> Succinyl-CoA. ATP + Succinate + CoA <=> ADP + Orthophosphate + Succinyl-CoA (R00405, EC 6.2.1.5). Catalysed by succinyl-CoA synthetase alpha subunit: sucD (NMB0960); succinyl-CoA synthetase beta subunit: sucC (NMB0959).
Step 8: Succinyl-CoA <=> 2-Oxoglutarate. Reaction R01197. No gene is listed for this step.
Step 9: 2-Oxoglutarate <=> Isocitrate. Isocitrate + NADP+ <=> 2-Oxoglutarate + CO2 + NADPH + H+ (R00267, EC 1.1.1.42). Catalysed by isocitrate dehydrogenase: icd (NMB0920).
Step 10: Isocitrate <=> cis-Aconitate. Isocitrate <=> cis-Aconitate + H2O (R01900, EC 4.2.1.3). Catalysed by aconitate hydratase 2 / 2-methylisocitrate dehydratase: acnB.
Step 11: cis-Aconitate <=> Citrate. Citrate <=> cis-Aconitate + H2O (R01325, EC 4.2.1.3). Catalysed by aconitate hydratase 2 / 2-methylisocitrate dehydratase: acnB.
Step 12: Citrate <=> (3S)-Citryl-CoA. Reaction R01322. No gene is listed for this step.
Step 13: (3S)-Citryl-CoA <=> Oxaloacetate + Acetyl-CoA. Reaction R00354. No gene is listed for this step.

Assimilatory sulfate reduction, sulfate => H2S (module M00176, partly present):
Step 1: Sulfate <=> Adenylyl sulfate. ATP + Sulfate <=> Diphosphate + Adenylyl sulfate (R00529, EC 2.7.7.4). Catalysed by sulfate adenylyltransferase subunit 1: cysN-1 (NMB1153), cysN-2 (NMB1191); sulfate adenylyltransferase subunit 2: cysD-1 (NMB1154), cysD-2 (NMB1192).
Step 2: Adenylyl sulfate <=> 3'-Phosphoadenylyl sulfate. Reaction R00509. No gene is listed for this step.
Step 3: 3'-Phosphoadenylyl sulfate <=> Sulfite. Thioredoxin + 3'-Phosphoadenylyl sulfate <=> Thioredoxin disulfide + Sulfite + Adenosine 3',5'-bisphosphate (R02021, EC 1.8.4.8). Catalysed by phosphoadenosine phosphosulfate reductase: cysH-1 (NMB1155), cysH-2 (NMB1193).
Step 4: Sulfite <=> Hydrogen sulfide. Hydrogen sulfide + 3 NADP+ + 3 H2O <=> Sulfite + 3 NADPH + 3 H+ (R00858, EC 1.8.1.2). Catalysed by sulfite reductase (NADPH) flavoprotein alpha-component: cysJ-1 (NMB1152), cysJ-2 (NMB1190); sulfite reductase (NADPH) hemoprotein beta-component: cysI-1 (NMB1151), cysI-2 (NMB1189).

Further reactions:
* Acetyl-CoA <=> Malonyl-CoA. ATP + Acetyl-CoA + HCO3- <=> ADP + Orthophosphate + Malonyl-CoA (R00742, EC 6.4.1.2). Catalysed by acetyl-CoA carboxylase, biotin carboxylase subunit: accC (NMB1861); acetyl-CoA carboxylase carboxyl transferase subunit alpha: accA-1 (NMB1139), accA-2 (NMB1177); acetyl-CoA carboxylase carboxyl transferase subunit beta: accD (NMB0679); acetyl-CoA carboxylase biotin carboxyl carrier protein: accB (NMB1860).
* 2-Hydroxymuconate <=> gamma-Oxalocrotonate (R03966, EC 5.3.2.6). Catalysed by 4-oxalocrotonate tautomerase: NMB1474.
* 2-Hydroxy-5-methyl-cis,cis-muconate <=> 2-Oxo-5-methyl-cis-muconate (R05389, EC 5.3.2.6). Catalysed by 4-oxalocrotonate tautomerase: NMB1474.
* Oxaloacetate + Acetyl-CoA <=> Citrate. Citrate + CoA <=> Acetyl-CoA + H2O + Oxaloacetate (R00351, EC 2.3.3.1, 2.3.3.5). Catalysed by citrate synthase: gltA (NMB0954); 2-methylcitrate synthase: pprC.
* Isocitrate <=> Oxalosuccinate. Isocitrate + NADP+ <=> Oxalosuccinate + NADPH + H+ (R01899, EC 1.1.1.42). Catalysed by isocitrate dehydrogenase: icd.
* Oxalosuccinate <=> 2-Oxoglutarate. Oxalosuccinate <=> 2-Oxoglutarate + CO2 (R00268, EC 1.1.1.42). Catalysed by isocitrate dehydrogenase: icd.
* 2-Oxoglutarate <=> L-Glutamate. L-Glutamate + NADP+ + H2O <=> 2-Oxoglutarate + Ammonia + NADPH + H+ (R00248, EC 1.4.1.4). Catalysed by glutamate dehydrogenase (NADP+): gdhA (NMB1710).
* 5-Oxopentanoate <=> Glutarate. 5-Oxopentanoate + NAD+ + H2O <=> Glutarate + NADH + H+ (R02401, EC 1.2.1.20). Catalysed by succinate-semialdehyde dehydrogenase / glutarate-semialdehyde dehydrogenase: gabD (NMB1488).
* Glycine <=> L-Serine. 5,10-Methylenetetrahydrofolate + Glycine + H2O <=> Tetrahydrofolate + L-Serine (R00945, EC 2.1.2.1). Catalysed by glycine hydroxymethyltransferase: glyA (NMB1055).
* Hydroxypyruvate <=> D-Glycerate. D-Glycerate + NAD+ <=> Hydroxypyruvate + NADH + H+ (R01388, EC 1.1.1.29). Catalysed by glycerate dehydrogenase: hprA (NMB0029).
* D-Glycerate <=> 2-Phospho-D-glycerate. D-Glycerate + ATP <=> 2-Phospho-D-glycerate + ADP (R08572, EC 2.7.1.165). Catalysed by glycerate 2-kinase: NMB1268.
* 2-Phospho-D-glycerate <=> Phosphoenolpyruvate. 2-Phospho-D-glycerate <=> Phosphoenolpyruvate + H2O (R00658, EC 4.2.1.11). Catalysed by enolase 1/2/3: eno (NMB1285).
* Formate + Tetrahydrofolate <=> 10-Formyltetrahydrofolate. Tetrahydrofolate + Formate + ATP <=> ADP + Orthophosphate + 10-Formyltetrahydrofolate (R00943, EC 6.3.4.3). Catalysed by formate--tetrahydrofolate ligase: fhs (NMB1839).
* 5,10-Methylenetetrahydrofolate <=> 5-Methyltetrahydrofolate. 5-Methyltetrahydrofolate + NAD+ <=> 5,10-Methylenetetrahydrofolate + NADH + H+ (R07168, EC 1.5.1.54). Catalysed by methylenetetrahydrofolate reductase (NADH): metF (NMB0943).
* L-Aspartate <=> 4-Phospho-L-aspartate. ATP + L-Aspartate <=> ADP + 4-Phospho-L-aspartate (R00480, EC 2.7.2.4). Catalysed by aspartate kinase: lysC (NMB1498).
* 4-Phospho-L-aspartate <=> L-Aspartate 4-semialdehyde. L-Aspartate 4-semialdehyde + Orthophosphate + NADP+ <=> 4-Phospho-L-aspartate + NADPH + H+ (R02291, EC 1.2.1.11). Catalysed by aspartate-semialdehyde dehydrogenase: asd (NMB2079).
* (S)-Malate <=> Pyruvate + CO2. (S)-Malate + NADP+ <=> Pyruvate + CO2 + NADPH + H+ (R00216, EC 1.1.1.40). Catalysed by malate dehydrogenase (oxaloacetate-decarboxylating)(NADP+): sfcA (NMB0671).
* Nitrite <=> Nitric oxide. Nitric oxide + H2O + Ferricytochrome c <=> Nitrite + Ferrocytochrome c + H+ (R00783, EC 1.7.2.1). Catalysed by nitrite reductase (NO-forming): pan1 (NMB1623).
* Nitrite <=> Nitric oxide. Nitric oxide + H2O + Oxidized azurin <=> Nitrite + Reduced azurin + H+ (R00785, EC 1.7.2.1). Catalysed by nitrite reductase (NO-forming): pan1.
* Nitric oxide <=> Nitrous oxide. 2 Nitric oxide + 2 Ferrocytochrome c + 2 H+ <=> Nitrous oxide + 2 Ferricytochrome c + H2O (R00294, EC 1.7.2.5). Catalysed by nitric oxide reductase subunit B: norB (NMB1622).
* Glycolaldehyde <=> Glycolate. Glycolaldehyde + NAD+ + H2O <=> Glycolate + NADH + H+ (R01333, EC 1.2.1.21). Catalysed by lactaldehyde dehydrogenase / glycolaldehyde dehydrogenase: aldA (NMB1968).
* Glycolate <=> Glyoxylate. Glycolate + NAD+ <=> Glyoxylate + NADH + H+ (R00717, EC 1.1.1.29). Catalysed by glycerate dehydrogenase: hprA.
* Pyruvate <=> Phosphoenolpyruvate. ATP + Pyruvate <=> ADP + Phosphoenolpyruvate (R00200, EC 2.7.1.40). Catalysed by pyruvate kinase: pykA (NMB0089).
* Pyruvate <=> Acetyl-CoA. Pyruvate + CoA + NAD+ <=> Acetyl-CoA + CO2 + NADH + H+ (R00209, EC 1.2.1.104). Catalysed by pyruvate dehydrogenase E1 component: pdhA (NMB1341); dihydrolipoyl dehydrogenase: NMB0947, lpdA1 (NMB0957), lpdA2 (NMB1344); pyruvate dehydrogenase E2 component (dihydrolipoyllysine-residue acetyltransferase): aceF (NMB1342).
* Succinate semialdehyde <=> Succinate. Succinate semialdehyde + NAD+ + H2O <=> Succinate + NADH + H+ (R00713, EC 1.2.1.16, 1.2.1.24). Catalysed by succinate-semialdehyde dehydrogenase / glutarate-semialdehyde dehydrogenase: gabD; succinate-semialdehyde dehydrogenase: NMB1353.
* Succinate semialdehyde <=> Succinate. Succinate semialdehyde + NADP+ + H2O <=> Succinate + NADPH + H+ (R00714, EC 1.2.1.16, 1.2.1.79). Catalysed by succinate-semialdehyde dehydrogenase / glutarate-semialdehyde dehydrogenase: gabD; succinate-semialdehyde dehydrogenase: NMB1353.
* L-Glutamate <=> 2-Oxoglutarate. L-Glutamate + NAD+ + H2O <=> 2-Oxoglutarate + Ammonia + NADH + H+ (R00243, EC 1.4.1.2). Catalysed by glutamate dehydrogenase: gluD (NMB1476).
* 2-Oxoglutarate <=> Succinyl-CoA. 2-Oxoglutarate + CoA + NAD+ <=> Succinyl-CoA + CO2 + NADH + H+ (R08549, EC 1.2.1.105). Catalysed by 2-oxoglutarate dehydrogenase E1 component: sucA (NMB0955); dihydrolipoyl dehydrogenase: NMB0947, lpdA1, lpdA2; 2-oxoglutarate dehydrogenase E2 component (dihydrolipoamide succinyltransferase): sucB (NMB0956).
* L-Glutamate <=> L-Glutamyl-tRNA(Glu). tRNA(Glu) + L-Glutamate + ATP <=> L-Glutamyl-tRNA(Glu) + Diphosphate + AMP (R05578, EC 6.1.1.17). Catalysed by glutamyl-tRNA synthetase: gltX (NMB0003).
* L-Glutamyl-tRNA(Glu) <=> (S)-4-Amino-5-oxopentanoate. L-Glutamyl-tRNA(Glu) + NADPH + H+ <=> (S)-4-Amino-5-oxopentanoate + tRNA(Glu) + NADP+ (R04109, EC 1.2.1.70). Catalysed by glutamyl-tRNA reductase: hemA (NMB0576).
* (S)-4-Amino-5-oxopentanoate <=> 5-Aminolevulinate. 5-Aminolevulinate <=> (S)-4-Amino-5-oxopentanoate (R02272, EC 5.4.3.8). Catalysed by glutamate-1-semialdehyde 2,1-aminomutase: hemL (NMB1864).
* 5-Aminolevulinate <=> Porphobilinogen. 2 5-Aminolevulinate <=> Porphobilinogen + 2 H2O (R00036, EC 4.2.1.24). Catalysed by porphobilinogen synthase: hemB (NMB0801).
* Porphobilinogen <=> Hydroxymethylbilane. 4 Porphobilinogen + H2O <=> Hydroxymethylbilane + 4 Ammonia (R00084, EC 2.5.1.61). Catalysed by hydroxymethylbilane synthase: hemC (NMB0539).
* Hydroxymethylbilane <=> Uroporphyrinogen III. Hydroxymethylbilane <=> Uroporphyrinogen III + H2O (R03165, EC 4.2.1.75). Catalysed by uroporphyrinogen-III synthase: NMB0777.
* Uroporphyrinogen III <=> Precorrin 2. 2 S-Adenosyl-L-methionine + Uroporphyrinogen III <=> 2 S-Adenosyl-L-homocysteine + Precorrin 2 (R03194, EC 2.1.1.107). Catalysed by uroporphyrin-III C-methyltransferase / precorrin-2 dehydrogenase / sirohydrochlorin ferrochelatase: cysG-1 (NMB1156), cysG-2 (NMB1194); uroporphyrin-III C-methyltransferase: NMB0778.
* Precorrin 2 <=> Sirohydrochlorin. Precorrin 2 + NAD+ <=> Sirohydrochlorin + NADH + H+ (R03947, EC 1.3.1.76). Catalysed by uroporphyrin-III C-methyltransferase / precorrin-2 dehydrogenase / sirohydrochlorin ferrochelatase: cysG-1, cysG-2.
* D-Ribose 5-phosphate <=> 5-Phospho-alpha-D-ribose 1-diphosphate. ATP + D-Ribose 5-phosphate <=> AMP + 5-Phospho-alpha-D-ribose 1-diphosphate (R01049, EC 2.7.6.1). Catalysed by ribose-phosphate pyrophosphokinase: prsA (NMB0875).
* L-Serine <=> O-Acetyl-L-serine. L-Serine + Acetyl-CoA <=> O-Acetyl-L-serine + CoA (R00586, EC 2.3.1.30). Catalysed by serine O-acetyltransferase: cysE (NMB0560).
* Hydrogen sulfide + O-Acetyl-L-serine <=> Acetate + L-Cysteine. O-Acetyl-L-serine + Hydrogen sulfide <=> L-Cysteine + Acetate (R00897, EC 2.5.1.47). Catalysed by cysteine synthase: cysK (NMB0763).
* L-Serine <=> 5,10-Methylenetetrahydromethanopterin. L-Serine + 5,6,7,8-Tetrahydromethanopterin <=> 5,10-Methylenetetrahydromethanopterin + Glycine + H2O (R09099, EC 2.1.2.1). Catalysed by glycine hydroxymethyltransferase: glyA.
* 2-Phospho-D-glycerate <=> 3-Phospho-D-glycerate (R01518, EC 5.4.2.11). Catalysed by 2,3-bisphosphoglycerate-dependent phosphoglycerate mutase: gpm (NMB1604).
* alpha-D-Glucose 6-phosphate <=> beta-D-Fructose 6-phosphate (R02740, EC 5.3.1.9). Catalysed by glucose-6-phosphate isomerase: pgi-1, pgi-2.
* 4-Hydroxybenzoate <=> Phenol. 4-Hydroxybenzoate <=> Phenol + CO2 (R01238, EC 4.1.1.61). Catalysed by flavin prenyltransferase: ubiX (NMB1945).
* S-(Hydroxymethyl)glutathione <=> S-Formylglutathione. S-(Hydroxymethyl)glutathione + NAD+ <=> S-Formylglutathione + NADH + H+ (R06983, EC 1.1.1.284). Catalysed by S-(hydroxymethyl)glutathione dehydrogenase / alcohol dehydrogenase: NMB1304.
* S-Formylglutathione <=> Formate. S-Formylglutathione + H2O <=> Formate + Glutathione (R00527, EC 3.1.2.12). Catalysed by S-formylglutathione hydrolase: NMB1305.
* D-Gluconic acid <=> 6-Phospho-D-gluconate. ATP + D-Gluconic acid <=> ADP + 6-Phospho-D-gluconate (R01737, EC 2.7.1.12). Catalysed by gluconokinase: gntK (NMB2028).
* L-Aspartate 4-semialdehyde <=> (2S,4S)-4-Hydroxy-2,3,4,5-tetrahydrodipicolinate. L-Aspartate 4-semialdehyde + Pyruvate <=> (2S,4S)-4-Hydroxy-2,3,4,5-tetrahydrodipicolinate + H2O (R10147, EC 4.3.3.7). Catalysed by 4-hydroxy-tetrahydrodipicolinate synthase: dapA (NMB0929).
* Ammonia <=> L-Glutamine. ATP + L-Glutamate + Ammonia <=> ADP + Orthophosphate + L-Glutamine (R00253, EC 6.3.1.2). Catalysed by glutamine synthetase: glnA (NMB0359).
* O-Succinyl-L-homoserine + Hydrogen sulfide <=> L-Homocysteine + Succinate (R01288, EC 2.5.1.48, 2.5.1.-). Catalysed by cystathionine gamma-synthase: metB (NMB0802); O-succinylhomoserine sulfhydrylase: NMB1609.
* Thiosulfate <=> Sulfite. Thiosulfate + Cyanide ion <=> Sulfite + Thiocyanate (R01931, EC 2.8.1.1). Catalysed by thiosulfate sulfurtransferase: NMB0784.
* D-Glucose 1-phosphate <=> UDP-glucose. UTP + D-Glucose 1-phosphate <=> Diphosphate + UDP-glucose (R00289, EC 2.7.7.9). Catalysed by UTP--glucose-1-phosphate uridylyltransferase: galU (NMB0638).
* O-Phospho-L-serine <=> L-Serine. O-Phospho-L-serine + H2O <=> L-Serine + Orthophosphate (R00582, EC 3.1.3.3). Catalysed by phosphoserine phosphatase: serB (NMB0981).
* (R)-Lactate <=> Pyruvate. (R)-Lactate + NAD+ <=> Pyruvate + NADH + H+ (R00704, EC 1.1.1.28). Catalysed by D-lactate dehydrogenase (quinone): dld (NMB0997); D-lactate dehydrogenase: ldhA (NMB1685).
* Ethanol <=> Acetaldehyde. Ethanol + NAD+ <=> Acetaldehyde + NADH + H+ (R00754, EC 1.1.1.1). Catalysed by S-(hydroxymethyl)glutathione dehydrogenase / alcohol dehydrogenase: NMB1304; alcohol dehydrogenase, propanol-preferring: adhP (NMB0546).
* D-Fructose 1-phosphate <=> Glycerone phosphate. D-Fructose 1-phosphate <=> Glycerone phosphate + D-Glyceraldehyde (R02568, EC 4.1.2.13). Catalysed by fructose-bisphosphate aldolase, class II: cbbA.
* alpha-D-Glucose <=> beta-D-Glucose (R01602, EC 5.1.3.3). Catalysed by aldose 1-epimerase: galM (NMB0389).
* beta-D-Glucose <=> beta-D-Glucose 6-phosphate. ATP + beta-D-Glucose <=> ADP + beta-D-Glucose 6-phosphate (R01600, EC 2.7.1.2). Catalysed by glucokinase: glk (NMB1390).
* alpha-D-Glucose <=> alpha-D-Glucose 6-phosphate. ATP + alpha-D-Glucose <=> ADP + alpha-D-Glucose 6-phosphate (R01786, EC 2.7.1.2). Catalysed by glucokinase: glk.
* D-Glucose 1-phosphate <=> alpha-D-Glucose 6-phosphate (R00959, EC 5.4.2.2). Catalysed by phosphomannomutase / phosphoglucomutase: pgm (NMB0790).
* Pyridoxamine <=> Pyridoxal. Pyridoxamine + H2O + Oxygen <=> Pyridoxal + Ammonia + Hydrogen peroxide (R01710, EC 1.4.3.5). Catalysed by pyridoxamine 5'-phosphate oxidase: pdxH (NMB1360).
* Pyridoxine <=> Pyridoxal. Pyridoxine + Oxygen <=> Pyridoxal + Hydrogen peroxide (R01711, EC 1.4.3.5). Catalysed by pyridoxamine 5'-phosphate oxidase: pdxH.
* L-Homoserine <=> O-Phospho-L-homoserine. ATP + L-Homoserine <=> ADP + O-Phospho-L-homoserine (R01771, EC 2.7.1.39). Catalysed by homoserine kinase type II: thrB (NMB2029).
* O-Phospho-L-homoserine <=> L-Threonine. O-Phospho-L-homoserine + H2O <=> L-Threonine + Orthophosphate (R01466, EC 4.2.3.1). Catalysed by threonine synthase: thrC (NMB1046).
* L-Homoserine <=> L-Aspartate 4-semialdehyde. L-Homoserine + NAD+ <=> L-Aspartate 4-semialdehyde + NADH + H+ (R01773, EC 1.1.1.3). Catalysed by homoserine dehydrogenase: metM (NMB1228).
* L-Homoserine <=> L-Aspartate 4-semialdehyde. L-Homoserine + NADP+ <=> L-Aspartate 4-semialdehyde + NADPH + H+ (R01775, EC 1.1.1.3). Catalysed by homoserine dehydrogenase: metM.
* L-Homoserine <=> O-Succinyl-L-homoserine. Succinyl-CoA + L-Homoserine <=> CoA + O-Succinyl-L-homoserine (R01777, EC 2.3.1.46). Catalysed by homoserine O-acetyltransferase/O-succinyltransferase: NMB0940.
* (S)-Lactaldehyde <=> (S)-Lactate. (S)-Lactaldehyde + NAD+ + H2O <=> (S)-Lactate + NADH + H+ (R01446, EC 1.2.1.22). Catalysed by lactaldehyde dehydrogenase / glycolaldehyde dehydrogenase: aldA.
* 4-Hydroxyphenylacetate <=> 3,4-Dihydroxyphenylacetate. 4-Hydroxyphenylacetate + Oxygen + NADH + H+ <=> 3,4-Dihydroxyphenylacetate + NAD+ + H2O (R02698, EC 1.14.14.9). Catalysed by flavin reductase (NADH): NMB1842.
* N-Succinyl-LL-2,6-diaminoheptanedioate <=> LL-2,6-Diaminoheptanedioate. N-Succinyl-LL-2,6-diaminoheptanedioate + H2O <=> Succinate + LL-2,6-Diaminoheptanedioate (R02734, EC 3.5.1.18). Catalysed by succinyl-diaminopimelate desuccinylase: dapE (NMB1530).
* LL-2,6-Diaminoheptanedioate <=> meso-2,6-Diaminoheptanedioate (R02735, EC 5.1.1.7). Catalysed by diaminopimelate epimerase: dapF (NMB0760).
* meso-2,6-Diaminoheptanedioate <=> L-Lysine. meso-2,6-Diaminoheptanedioate <=> L-Lysine + CO2 (R00451, EC 4.1.1.20). Catalysed by diaminopimelate decarboxylase: lysA (NMB1976).
* O-Phospho-L-serine <=> 3-Phosphonooxypyruvate. O-Phospho-L-serine + 2-Oxoglutarate <=> 3-Phosphonooxypyruvate + L-Glutamate (R04173, EC 2.6.1.52). Catalysed by phosphoserine aminotransferase: serC (NMB1640).
* 2,3,4,5-Tetrahydrodipicolinate <=> (2S,4S)-4-Hydroxy-2,3,4,5-tetrahydrodipicolinate. 2,3,4,5-Tetrahydrodipicolinate + NAD+ + H2O <=> (2S,4S)-4-Hydroxy-2,3,4,5-tetrahydrodipicolinate + NADH + H+ (R04198, EC 1.17.1.8). Catalysed by 4-hydroxy-tetrahydrodipicolinate reductase: dapB (NMB0203).
* 2,3,4,5-Tetrahydrodipicolinate <=> (2S,4S)-4-Hydroxy-2,3,4,5-tetrahydrodipicolinate. 2,3,4,5-Tetrahydrodipicolinate + NADP+ + H2O <=> (2S,4S)-4-Hydroxy-2,3,4,5-tetrahydrodipicolinate + NADPH + H+ (R04199, EC 1.17.1.8). Catalysed by 4-hydroxy-tetrahydrodipicolinate reductase: dapB.
* 2,3,4,5-Tetrahydrodipicolinate <=> N-Succinyl-2-L-amino-6-oxoheptanedioate. Succinyl-CoA + 2,3,4,5-Tetrahydrodipicolinate + H2O <=> CoA + N-Succinyl-2-L-amino-6-oxoheptanedioate (R04365, EC 2.3.1.117). Catalysed by 2,3,4,5-tetrahydropyridine-2,6-dicarboxylate N-succinyltransferase: dapD (NMB0335).
* N-Succinyl-LL-2,6-diaminoheptanedioate <=> N-Succinyl-2-L-amino-6-oxoheptanedioate. N-Succinyl-LL-2,6-diaminoheptanedioate + 2-Oxoglutarate <=> N-Succinyl-2-L-amino-6-oxoheptanedioate + L-Glutamate (R04475, EC 2.6.1.17). Catalysed by acetylornithine/N-succinyldiaminopimelate aminotransferase: argD (NMB1371); N-succinyldiaminopimelate aminotransferase: NMB0894.
* trans-3-Chloro-2-propene-1-ol <=> trans-3-Chloroallyl aldehyde. trans-3-Chloro-2-propene-1-ol + NAD+ <=> trans-3-Chloroallyl aldehyde + NADH + H+ (R05233, EC 1.1.1.1). Catalysed by S-(hydroxymethyl)glutathione dehydrogenase / alcohol dehydrogenase: NMB1304; alcohol dehydrogenase, propanol-preferring: adhP.
* cis-3-Chloro-2-propene-1-ol <=> cis-3-Chloroallyl aldehyde. cis-3-Chloro-2-propene-1-ol + NAD+ <=> cis-3-Chloroallyl aldehyde + NADH + H+ (R05234, EC 1.1.1.1). Catalysed by S-(hydroxymethyl)glutathione dehydrogenase / alcohol dehydrogenase: NMB1304; alcohol dehydrogenase, propanol-preferring: adhP.
* 1-Hydroxymethylnaphthalene <=> 1-Naphthaldehyde. 1-Hydroxymethylnaphthalene + NAD+ <=> 1-Naphthaldehyde + NADH + H+ (R06917, EC 1.1.1.1). Catalysed by S-(hydroxymethyl)glutathione dehydrogenase / alcohol dehydrogenase: NMB1304; alcohol dehydrogenase, propanol-preferring: adhP.
* (2-Naphthyl)methanol <=> 2-Naphthaldehyde. (2-Naphthyl)methanol + NAD+ <=> 2-Naphthaldehyde + NADH + H+ (R06927, EC 1.1.1.1). Catalysed by S-(hydroxymethyl)glutathione dehydrogenase / alcohol dehydrogenase: NMB1304; alcohol dehydrogenase, propanol-preferring: adhP.

Other genes on the map:
* fdx-1 (NMB1134): ferredoxin, 2Fe-2S type [K04755]
* fdx-2 (NMB1172): ferredoxin, 2Fe-2S type [K04755]

Modules complete in this genome:
* Pentose phosphate pathway (Pentose phosphate cycle) (M00004)
* Pentose phosphate pathway, oxidative phase, glucose-6P => ribulose-5P (M00006)
* Pentose phosphate pathway, non-oxidative phase, fructose-6P => ribose-5P (M00007)
* Entner-Doudoroff pathway, glucose-6P => glyceraldehyde-3P + pyruvate (M00008)
* Phosphate acetyltransferase-acetate kinase pathway, acetyl-CoA => acetate (M00579)
* Methylcitrate cycle (M00982)
